Glycerophospholipid metabolism in Ligilactobacillus salivarius
Subsystem of Lactobacillus salivarius strain JCM 1230 (Tjmoutinho/Lactobacillus), a genome-scale metabolic model of Ligilactobacillus salivarius. It holds 10 reactions and 9 genes.
The model file names no subsystems; reactions are grouped by the subsystem or pathway that their identifiers have in BiGG, VMH, KEGG or MetaCyc, so a group may be only a fragment of its pathway.

reaction | equation | compartment | EC | gene rule | PMID
sn-Glycero-3-phosphocholine glycerophosphohydrolase | H2O + Glycerophosphocholine -> H+ + Glycerol-3-phosphate + Choline | cytosol | 3.1.4.2, 3.1.4.46 | 1624__SBML_DOT1SBML_DOT__peg_._1148 or 1624__SBML_DOT1SBML_DOT__peg_._1276 | -
sn-Glycerol-3-phosphate:NADP+ 2-oxidoreductase | NADP + Glycerol-3-phosphate <-> NADPH + H+ + Glycerone-phosphate | cytosol | 1.1.1.94 | 1624__SBML_DOT1SBML_DOT__peg_._1627 or 1624__SBML_DOT1SBML_DOT__peg_._1627 | -
sn-Glycerol-3-phosphate:NAD+ 2-oxidoreductase | NAD + Glycerol-3-phosphate <-> NADH + H+ + Glycerone-phosphate | cytosol | 1.1.1.8, 1.1.1.94 | 1624__SBML_DOT1SBML_DOT__peg_._1627 or 1624__SBML_DOT1SBML_DOT__peg_._1627 | -
Acyl-CoA:glycerone-phosphate O-acyltransferase | Glycerone-phosphate + Acyl-CoA <-> CoA + Acylglycerone phosphate | cytosol | 2.3.1.42 | 1624__SBML_DOT1SBML_DOT__peg_._1283 or 1624__SBML_DOT1SBML_DOT__peg_._1291 | -
sn-Glycerol-3-phosphate:(acceptor) 2-oxidoreductase | FAD + H+ + Glycerol-3-phosphate <-> Glycerone-phosphate + FADH2 | cytosol | 1.1.5.3, 1.1.99.5 | 1624__SBML_DOT1SBML_DOT__peg_._1427 | -
CTP:sn-glycerol-3-phosphate cytidylyltransferase | CTP + Glycerol-3-phosphate -> PPi + CDPglycerol | cytosol | 2.7.7.39 | - | -
ATP:choline phosphotransferase | ATP + Choline <-> ADP + H+ + Phosphocholine | cytosol | 2.7.1.32 | 1624__SBML_DOT1SBML_DOT__peg_._295 | -
CTP:ethanolamine-phosphate cytidylyltransferase | CTP + Phosphoethanolamine <-> PPi + CDPethanolamine | cytosol | 2.7.7.14 | 1624__SBML_DOT1SBML_DOT__peg_._115 | -
sn-Glycero-3-phosphoethanolamine glycerophosphohydrolase | H2O + Glycerophosphoethanolamine -> H+ + Glycerol-3-phosphate + Aminoethanol | cytosol | 3.1.4.2, 3.1.4.46 | 1624__SBML_DOT1SBML_DOT__peg_._1148 or 1624__SBML_DOT1SBML_DOT__peg_._1276 | -
ethanolamine ammonia-lyase (acetaldehyde-forming) | Aminoethanol -> NH3 + Acetaldehyde | cytosol | 4.3.1.7 | 1624__SBML_DOT1SBML_DOT__peg_._131 | -

Genes: 1624__SBML_DOT1SBML_DOT__peg_._131, 1624__SBML_DOT1SBML_DOT__peg_._1627, 1624__SBML_DOT1SBML_DOT__peg_._1148, 1624__SBML_DOT1SBML_DOT__peg_._1276, 1624__SBML_DOT1SBML_DOT__peg_._115, 1624__SBML_DOT1SBML_DOT__peg_._295, 1624__SBML_DOT1SBML_DOT__peg_._1283, 1624__SBML_DOT1SBML_DOT__peg_._1291, 1624__SBML_DOT1SBML_DOT__peg_._1427